EMBL GEMs Sellimonas intestinalis BR72: Energy Metabolism
Organism: Sellimonas intestinalis BR72
5 reactions and 7 genes.
The model file names no subsystems; reactions are grouped by the subsystem or pathway that their identifiers have in BiGG, VMH, KEGG or MetaCyc, so a group may be only a fragment of its pathway.

reaction | equation | compartment | EC | gene rule | PMID
Quinon:iron(III) oxidoreductase | 2 Fe3+ [extracellular space] + Ubiquinol [cytosol] -> 2 Fe2+ [extracellular space] + 2 H+ [extracellular space] + Ubiquinone [cytosol] | several | - | - | -
NAD:FAD oxidoreductase | FADH2 + 2 NAD+ + Ferredoxin (reduced form 4:2) <-> FAD + 2 NADH + Ferredoxin (oxidized form 4:2) | cytosol | - | ACI3DL_RS13650 and ACI3DL_RS13655 | -
NADH dehydrogenase | 3 H+ [cytosol] + NADH [cytosol] + Ubiquinone [cytosol] -> NAD+ [cytosol] + 2 H+ [extracellular space] + Ubiquinol [cytosol] | several | - | ACI3DL_RS02180 | -
Rubredoxin oxidoreductase | NADH + 2 Rubredoxin oxidized -> H+ + NAD+ + 2 Rubredoxin reduced | cytosol | - | (ACI3DL_RS14010 and ACI3DL_RS07155) or (rd and ACI3DL_RS07155) | -
Rubredoxin oxygen reductase | 4 H+ + O2 + 4 Rubredoxin reduced -> 2 H2O + 4 Rubredoxin oxidized | cytosol | - | (ACI3DL_RS14010 and ACI3DL_RS02400) or (rd and ACI3DL_RS02400) | -